iAF692_trimmed (PhysiCelldFBA/PhysiCelldFBA): Cell Envelope Biosynthesis
Organism: an organism or community that the file does not name
6 reactions and 7 genes.
The model file names no subsystems; reactions are grouped by the subsystem or pathway that their identifiers have in BiGG, VMH, KEGG or MetaCyc, so a group may be only a fragment of its pathway.

- D-Fructose 6-phosphate + L-Glutamine => D-Glucosamine 6-phosphate + L-Glutamate in the cytosol. Glutamine-fructose-6-phosphate transaminase (EC 2.6.1.16), encoded by Mbar_A2022.
- D-Glucosamine 1-phosphate <=> D-Glucosamine 6-phosphate in the cytosol. Phosphoglucosamine mutase (EC 5.4.2.10), encoded by Mbar_A2021.
- Acetyl-CoA + D-Glucosamine 1-phosphate => N-Acetyl-D-glucosamine 1-phosphate + CoA + H+ in the cytosol. Glucosamine-1-phosphate N-acetyltransferase (EC 2.3.1.4, 2.3.1.157), encoded by Mbar_A2023 or Mbar_A2020.
- N-Acetyl-D-glucosamine 1-phosphate + H+ + UTP => Diphosphate + UDP-N-acetyl-D-glucosamine in the cytosol. UDP-N-acetylglucosamine diphosphorylase (EC 2.7.7.23), encoded by Mbar_A2020 or Mbar_A2023.
- D-Glucose 1-phosphate + H+ + UTP => Diphosphate + UDPglucose in the cytosol. UTP-glucose-1-phosphate uridylyltransferase (irreversible) (EC 2.7.7.9, 2.7.7.64), encoded by Mbar_A1121 or Mbar_A2905.
- H2O + 1D-myo-Inositol 1-phosphate => Myo-Inositol + Phosphate in the cytosol. Myo-inositol 1-phosphatase (EC 3.1.3.25), encoded by Mbar_A2190.

Genes: Mbar_A2022, Mbar_A2023, Mbar_A2020, Mbar_A1121, Mbar_A2905, Mbar_A2190, Mbar_A2021